EMBL GEMs Aphanizomenon flos aquae NIES 81: Fatty acid synthesis
Organism: Aphanizomenon flos aquae NIES 81
3 reactions and 2 genes.
The model file names no subsystems; reactions are grouped by the subsystem or pathway that their identifiers have in BiGG, VMH, KEGG or MetaCyc, so a group may be only a fragment of its pathway.

reaction | equation | compartment | EC | gene rule | PMID
KAS13: B-ketoacyl synthetase (octadecanoate) | Acetyl-CoA + 23 H+ + 8 Malonyl-CoA + 16 NADPH -> 8 CO2 + 9 CoA + 7 H2O + 16 NADP+ + Octadecanoate (n-C18:0) | cytosol | 2.3.1.41 | WP_027402747.1 and WP_027403379.1 | -
KAS17: B-ketoacyl synthetase (n-C18:1) | Acetyl-CoA + 22 H+ + 8 Malonyl-CoA + 15 NADPH -> 8 CO2 + 9 CoA + 7 H2O + 15 NADP+ + Octadecenoate (n-C18:1) | cytosol | - | WP_027402747.1 and WP_027403379.1 | -
KAS7: B-ketoacyl synthetase (n-C16:1) | Acetyl-CoA + 19 H+ + 7 Malonyl-CoA + 13 NADPH -> 7 CO2 + 8 CoA + 6 H2O + Hexadecenoate (n-C16:1) + 13 NADP+ | cytosol | - | WP_027402747.1 and WP_027403379.1 | -